A KEGG organism pathway
Organism: Roseobacter litoralis (Prokaryotes > Bacteria > Alphaproteobacteria > Roseobacter) (part 1 of 9)
The steps and any description are KEGG's general ones. This genome's genes are matched to them by orthology.

[Reaction sequence 1]
1) Acetyl-[acyl-carrier protein] + Malonyl-[acyl-carrier protein] <=> Acetoacetyl-[acp]. Acetyl-[acyl-carrier protein] + Malonyl-[acyl-carrier protein] <=> Acetoacetyl-[acp] + CO2 + Acyl-carrier protein (R04355, EC 2.3.1.179, 2.3.1.41). Catalysed by 3-oxoacyl-[acyl-carrier-protein] synthase I: fabB (RLO149_c005080); 3-oxoacyl-[acyl-carrier-protein] synthase II: fabF2 (RLO149_c013970).
2) Acetoacetyl-[acp] <=> (3R)-3-Hydroxybutanoyl-[acyl-carrier protein]. (3R)-3-Hydroxybutanoyl-[acyl-carrier protein] + NADP+ <=> Acetoacetyl-[acp] + NADPH + H+ (R04533, EC 1.1.1.100). Catalysed by 3-oxoacyl-[acyl-carrier protein] reductase: fabG2 (RLO149_c004420), RLO149_c008570, fabG1 (RLO149_c013940), RLO149_c024810, RLO149_c025300, RLO149_p940280.
3) (3R)-3-Hydroxybutanoyl-[acyl-carrier protein] <=> But-2-enoyl-[acyl-carrier protein]. (3R)-3-Hydroxybutanoyl-[acyl-carrier protein] <=> But-2-enoyl-[acyl-carrier protein] + H2O (R04428, EC 4.2.1.59). Catalysed by 3-hydroxyacyl-[acyl-carrier protein] dehydratase / trans-2-decenoyl-[acyl-carrier protein] isomerase: fabA (RLO149_c005090); 3-hydroxyacyl-[acyl-carrier-protein] dehydratase: fabZ (RLO149_c019630).
4) But-2-enoyl-[acyl-carrier protein] <=> Butyryl-[acp]. Butyryl-[acp] + NAD+ <=> But-2-enoyl-[acyl-carrier protein] + NADH + H+ (R04429, EC 1.3.1.9). Catalysed by enoyl-[acyl-carrier protein] reductase I: fabI1 (RLO149_c005070), fabI2 (RLO149_c024210). Alternatively: Butyryl-[acp] + NADP+ <=> But-2-enoyl-[acyl-carrier protein] + NADPH + H+ (R04430, EC 1.3.1.10). Catalysed by enoyl-[acyl-carrier protein] reductase I: fabI1, fabI2.
5) Butyryl-[acp] + Malonyl-[acyl-carrier protein] <=> 3-Oxohexanoyl-[acp]. Butyryl-[acp] + Malonyl-[acyl-carrier protein] <=> 3-Oxohexanoyl-[acp] + CO2 + Acyl-carrier protein (R04952, EC 2.3.1.179, 2.3.1.41). Catalysed by 3-oxoacyl-[acyl-carrier-protein] synthase I: fabB; 3-oxoacyl-[acyl-carrier-protein] synthase II: fabF2.
6) 3-Oxohexanoyl-[acp] <=> (3R)-3-Hydroxyhexanoyl-[acyl-carrier protein]. (3R)-3-Hydroxyhexanoyl-[acyl-carrier protein] + NADP+ <=> 3-Oxohexanoyl-[acp] + NADPH + H+ (R04953, EC 1.1.1.100). Catalysed by 3-oxoacyl-[acyl-carrier protein] reductase: fabG2, RLO149_c008570, fabG1, RLO149_c024810, RLO149_c025300, RLO149_p940280.
7) (3R)-3-Hydroxyhexanoyl-[acyl-carrier protein] <=> trans-Hex-2-enoyl-[acp]. (3R)-3-Hydroxyhexanoyl-[acyl-carrier protein] <=> trans-Hex-2-enoyl-[acp] + H2O (R04954, EC 4.2.1.59). Catalysed by 3-hydroxyacyl-[acyl-carrier protein] dehydratase / trans-2-decenoyl-[acyl-carrier protein] isomerase: fabA; 3-hydroxyacyl-[acyl-carrier-protein] dehydratase: fabZ.
8) trans-Hex-2-enoyl-[acp] <=> Hexanoyl-[acp]. Hexanoyl-[acp] + NAD+ <=> trans-Hex-2-enoyl-[acp] + NADH + H+ (R04955, EC 1.3.1.9). Catalysed by enoyl-[acyl-carrier protein] reductase I: fabI1, fabI2. Alternatively: Hexanoyl-[acp] + NADP+ <=> trans-Hex-2-enoyl-[acp] + NADPH + H+ (R04956, EC 1.3.1.10). Catalysed by enoyl-[acyl-carrier protein] reductase I: fabI1, fabI2.
9) Hexanoyl-[acp] + Malonyl-[acyl-carrier protein] <=> 3-Oxooctanoyl-[acp]. Hexanoyl-[acp] + Malonyl-[acyl-carrier protein] <=> 3-Oxooctanoyl-[acp] + CO2 + Acyl-carrier protein (R04957, EC 2.3.1.179, 2.3.1.41). Catalysed by 3-oxoacyl-[acyl-carrier-protein] synthase I: fabB; 3-oxoacyl-[acyl-carrier-protein] synthase II: fabF2.
10) 3-Oxooctanoyl-[acp] <=> (3R)-3-Hydroxyoctanoyl-[acyl-carrier protein]. (3R)-3-Hydroxyoctanoyl-[acyl-carrier protein] + NADP+ <=> 3-Oxooctanoyl-[acp] + NADPH + H+ (R04536, EC 1.1.1.100). Catalysed by 3-oxoacyl-[acyl-carrier protein] reductase: fabG2, RLO149_c008570, fabG1, RLO149_c024810, RLO149_c025300, RLO149_p940280.
11) (3R)-3-Hydroxyoctanoyl-[acyl-carrier protein] <=> trans-Oct-2-enoyl-[acp]. (3R)-3-Hydroxyoctanoyl-[acyl-carrier protein] <=> trans-Oct-2-enoyl-[acp] + H2O (R04537, EC 4.2.1.59). Catalysed by 3-hydroxyacyl-[acyl-carrier protein] dehydratase / trans-2-decenoyl-[acyl-carrier protein] isomerase: fabA; 3-hydroxyacyl-[acyl-carrier-protein] dehydratase: fabZ.
12) trans-Oct-2-enoyl-[acp] <=> Octanoyl-[acp]. Octanoyl-[acp] + NAD+ <=> trans-Oct-2-enoyl-[acp] + NADH + H+ (R04958, EC 1.3.1.9). Catalysed by enoyl-[acyl-carrier protein] reductase I: fabI1, fabI2. Alternatively: Octanoyl-[acp] + NADP+ <=> trans-Oct-2-enoyl-[acp] + NADPH + H+ (R04959, EC 1.3.1.10). Catalysed by enoyl-[acyl-carrier protein] reductase I: fabI1, fabI2.
13) Octanoyl-[acp] + Malonyl-[acyl-carrier protein] <=> 3-Oxodecanoyl-[acp]. Octanoyl-[acp] + Malonyl-[acyl-carrier protein] <=> 3-Oxodecanoyl-[acp] + CO2 + Acyl-carrier protein (R04960, EC 2.3.1.179, 2.3.1.41). Catalysed by 3-oxoacyl-[acyl-carrier-protein] synthase I: fabB; 3-oxoacyl-[acyl-carrier-protein] synthase II: fabF2.
14) 3-Oxodecanoyl-[acp] <=> (3R)-3-Hydroxydecanoyl-[acyl-carrier protein]. (3R)-3-Hydroxydecanoyl-[acyl-carrier protein] + NADP+ <=> 3-Oxodecanoyl-[acp] + NADPH (R04534, EC 1.1.1.100). Catalysed by 3-oxoacyl-[acyl-carrier protein] reductase: fabG2, RLO149_c008570, fabG1, RLO149_c024810, RLO149_c025300, RLO149_p940280.
15) (3R)-3-Hydroxydecanoyl-[acyl-carrier protein] <=> trans-Dec-2-enoyl-[acp]. (3R)-3-Hydroxydecanoyl-[acyl-carrier protein] <=> trans-Dec-2-enoyl-[acp] + H2O (R04535, EC 4.2.1.59). Catalysed by 3-hydroxyacyl-[acyl-carrier protein] dehydratase / trans-2-decenoyl-[acyl-carrier protein] isomerase: fabA; 3-hydroxyacyl-[acyl-carrier-protein] dehydratase: fabZ.
16) trans-Dec-2-enoyl-[acp] <=> Decanoyl-[acp]. Decanoyl-[acp] + NAD+ <=> trans-Dec-2-enoyl-[acp] + NADH + H+ (R04961, EC 1.3.1.9). Catalysed by enoyl-[acyl-carrier protein] reductase I: fabI1, fabI2. Alternatively: Decanoyl-[acp] + NADP+ <=> trans-Dec-2-enoyl-[acp] + NADPH + H+ (R04962, EC 1.3.1.10). Catalysed by enoyl-[acyl-carrier protein] reductase I: fabI1, fabI2.
17) Decanoyl-[acp] + Malonyl-[acyl-carrier protein] <=> 3-Oxododecanoyl-[acp]. Decanoyl-[acp] + Malonyl-[acyl-carrier protein] <=> 3-Oxododecanoyl-[acp] + CO2 + Acyl-carrier protein (R04963, EC 2.3.1.179, 2.3.1.41). Catalysed by 3-oxoacyl-[acyl-carrier-protein] synthase I: fabB; 3-oxoacyl-[acyl-carrier-protein] synthase II: fabF2.
18) 3-Oxododecanoyl-[acp] <=> (3R)-3-Hydroxydodecanoyl-[acyl-carrier protein]. (3R)-3-Hydroxydodecanoyl-[acyl-carrier protein] + NADP+ <=> 3-Oxododecanoyl-[acp] + NADPH + H+ (R04964, EC 1.1.1.100). Catalysed by 3-oxoacyl-[acyl-carrier protein] reductase: fabG2, RLO149_c008570, fabG1, RLO149_c024810, RLO149_c025300, RLO149_p940280.
19) (3R)-3-Hydroxydodecanoyl-[acyl-carrier protein] <=> trans-Dodec-2-enoyl-[acp]. (3R)-3-Hydroxydodecanoyl-[acyl-carrier protein] <=> trans-Dodec-2-enoyl-[acp] + H2O (R04965, EC 4.2.1.59). Catalysed by 3-hydroxyacyl-[acyl-carrier protein] dehydratase / trans-2-decenoyl-[acyl-carrier protein] isomerase: fabA; 3-hydroxyacyl-[acyl-carrier-protein] dehydratase: fabZ.
20) trans-Dodec-2-enoyl-[acp] <=> Dodecanoyl-[acyl-carrier protein]. Dodecanoyl-[acyl-carrier protein] + NAD+ <=> trans-Dodec-2-enoyl-[acp] + NADH + H+ (R04724, EC 1.3.1.9). Catalysed by enoyl-[acyl-carrier protein] reductase I: fabI1, fabI2. Alternatively: Dodecanoyl-[acyl-carrier protein] + NADP+ <=> trans-Dodec-2-enoyl-[acp] + NADPH + H+ (R04725, EC 1.3.1.10). Catalysed by enoyl-[acyl-carrier protein] reductase I: fabI1, fabI2.
21) Dodecanoyl-[acyl-carrier protein] + Malonyl-[acyl-carrier protein] <=> 3-Oxotetradecanoyl-[acp]. Dodecanoyl-[acyl-carrier protein] + Malonyl-[acyl-carrier protein] <=> 3-Oxotetradecanoyl-[acp] + CO2 + Acyl-carrier protein (R04726, EC 2.3.1.179, 2.3.1.41). Catalysed by 3-oxoacyl-[acyl-carrier-protein] synthase I: fabB; 3-oxoacyl-[acyl-carrier-protein] synthase II: fabF2.
22) 3-Oxotetradecanoyl-[acp] <=> (3R)-3-Hydroxytetradecanoyl-[acyl-carrier protein]. (3R)-3-Hydroxytetradecanoyl-[acyl-carrier protein] + NADP+ <=> 3-Oxotetradecanoyl-[acp] + NADPH + H+ (R04566, EC 1.1.1.100). Catalysed by 3-oxoacyl-[acyl-carrier protein] reductase: fabG2, RLO149_c008570, fabG1, RLO149_c024810, RLO149_c025300, RLO149_p940280.
23) (3R)-3-Hydroxytetradecanoyl-[acyl-carrier protein] <=> trans-Tetradec-2-enoyl-[acp]. (3R)-3-Hydroxytetradecanoyl-[acyl-carrier protein] <=> trans-Tetradec-2-enoyl-[acp] + H2O (R04568, EC 4.2.1.59). Catalysed by 3-hydroxyacyl-[acyl-carrier protein] dehydratase / trans-2-decenoyl-[acyl-carrier protein] isomerase: fabA; 3-hydroxyacyl-[acyl-carrier-protein] dehydratase: fabZ.
24) trans-Tetradec-2-enoyl-[acp] <=> Tetradecanoyl-[acp]. Tetradecanoyl-[acp] + NAD+ <=> trans-Tetradec-2-enoyl-[acp] + NADH + H+ (R04966, EC 1.3.1.9). Catalysed by enoyl-[acyl-carrier protein] reductase I: fabI1, fabI2. Alternatively: Tetradecanoyl-[acp] + NADP+ <=> trans-Tetradec-2-enoyl-[acp] + NADPH + H+ (R04967, EC 1.3.1.10). Catalysed by enoyl-[acyl-carrier protein] reductase I: fabI1, fabI2.
25) Tetradecanoyl-[acp] + Malonyl-[acyl-carrier protein] <=> 3-Oxohexadecanoyl-[acp]. Tetradecanoyl-[acp] + Malonyl-[acyl-carrier protein] <=> 3-Oxohexadecanoyl-[acp] + CO2 + Acyl-carrier protein (R04968, EC 2.3.1.179, 2.3.1.41). Catalysed by 3-oxoacyl-[acyl-carrier-protein] synthase I: fabB; 3-oxoacyl-[acyl-carrier-protein] synthase II: fabF2.
26) 3-Oxohexadecanoyl-[acp] <=> (3R)-3-Hydroxypalmitoyl-[acyl-carrier protein]. (3R)-3-Hydroxypalmitoyl-[acyl-carrier protein] + NADP+ <=> 3-Oxohexadecanoyl-[acp] + NADPH + H+ (R04543, EC 1.1.1.100). Catalysed by 3-oxoacyl-[acyl-carrier protein] reductase: fabG2, RLO149_c008570, fabG1, RLO149_c024810, RLO149_c025300, RLO149_p940280.
27) (3R)-3-Hydroxypalmitoyl-[acyl-carrier protein] <=> trans-Hexadec-2-enoyl-[acp]. (3R)-3-Hydroxypalmitoyl-[acyl-carrier protein] <=> trans-Hexadec-2-enoyl-[acp] + H2O (R04544, EC 4.2.1.59). Catalysed by 3-hydroxyacyl-[acyl-carrier protein] dehydratase / trans-2-decenoyl-[acyl-carrier protein] isomerase: fabA; 3-hydroxyacyl-[acyl-carrier-protein] dehydratase: fabZ.
28) trans-Hexadec-2-enoyl-[acp] <=> Hexadecanoyl-[acp]. Hexadecanoyl-[acp] + NAD+ <=> trans-Hexadec-2-enoyl-[acp] + NADH + H+ (R04969, EC 1.3.1.9). Catalysed by enoyl-[acyl-carrier protein] reductase I: fabI1, fabI2. Alternatively: Hexadecanoyl-[acp] + NADP+ <=> trans-Hexadec-2-enoyl-[acp] + NADPH + H+ (R04970, EC 1.3.1.10). Catalysed by enoyl-[acyl-carrier protein] reductase I: fabI1, fabI2.

[Reaction sequence 2]
1) Acetyl-CoA <=> Acetoacetyl-CoA. 2 Acetyl-CoA <=> CoA + Acetoacetyl-CoA (R00238, EC 2.3.1.9). Catalysed by acetyl-CoA C-acetyltransferase: fadA (RLO149_c004660), phbA1 (RLO149_c027520), thlA (RLO149_c039150), phbA2 (RLO149_c044530).
2) Acetoacetyl-CoA <=> (R)-3-Hydroxybutanoyl-CoA. (R)-3-Hydroxybutanoyl-CoA + NADP+ <=> Acetoacetyl-CoA + NADPH + H+ (R01977, EC 1.1.1.36). Catalysed by acetoacetyl-CoA reductase: phaB (RLO149_c027530).
3) (R)-3-Hydroxybutanoyl-CoA <=> Crotonoyl-CoA. (R)-3-Hydroxybutanoyl-CoA <=> Crotonoyl-CoA + H2O (R03027, EC 4.2.1.55). Catalysed by 3-hydroxybutyryl-CoA dehydratase: RLO149_c027240, RLO149_c040990.
4) Crotonoyl-CoA <=> (2S)-Ethylmalonyl-CoA. (2S)-Ethylmalonyl-CoA + NADP+ <=> Crotonoyl-CoA + CO2 + NADPH + H+ (R09291, EC 1.3.1.85). Catalysed by crotonyl-CoA carboxylase/reductase: ccr (RLO149_c030710).
5) (2S)-Ethylmalonyl-CoA <=> (2R)-Ethylmalonyl-CoA (R09979, EC 5.1.99.1). Catalysed by methylmalonyl-CoA/ethylmalonyl-CoA epimerase: mcee (RLO149_c035990).
6) (2R)-Ethylmalonyl-CoA <=> (2S)-Methylsuccinyl-CoA (R09292, EC 5.4.99.63). Catalysed by ethylmalonyl-CoA mutase: mutB2 (RLO149_c030730).
7) (2S)-Methylsuccinyl-CoA <=> 2-Methylfumaryl-CoA. (2S)-Methylsuccinyl-CoA + Electron-transferring flavoprotein <=> 2-Methylfumaryl-CoA + Reduced electron-transferring flavoprotein (R09293, EC 1.3.8.12). Catalysed by (2S)-methylsuccinyl-CoA dehydrogenase: RLO149_c034140.
8) 2-Methylfumaryl-CoA <=> L-erythro-3-Methylmalyl-CoA. L-erythro-3-Methylmalyl-CoA <=> 2-Methylfumaryl-CoA + H2O (R05076, EC 4.2.1.148). Catalysed by 2-methylfumaryl-CoA hydratase: RLO149_c030850.
9) L-erythro-3-Methylmalyl-CoA <=> Propanoyl-CoA + Glyoxylate. Propanoyl-CoA + Glyoxylate <=> L-erythro-3-Methylmalyl-CoA (R00934, EC 4.1.3.24). Catalysed by malyl-CoA/(S)-citramalyl-CoA lyase: mcl1 (RLO149_c002070), mcl2 (RLO149_c036850).
10) Glyoxylate <=> L-Malyl-CoA. L-Malyl-CoA <=> Acetyl-CoA + Glyoxylate (R00473, EC 4.1.3.24). Catalysed by malyl-CoA/(S)-citramalyl-CoA lyase: mcl1, mcl2.
11) L-Malyl-CoA <=> (S)-Malate. L-Malyl-CoA + H2O <=> (S)-Malate + CoA (R10612, EC 3.1.2.30). Catalysed by (3S)-malyl-CoA thioesterase: RLO149_c030880.
12) From the product of step 9: Propanoyl-CoA <=> (S)-Methylmalonyl-CoA. ATP + Propanoyl-CoA + HCO3- <=> ADP + Orthophosphate + (S)-Methylmalonyl-CoA (R01859, EC 6.4.1.3). Catalysed by propionyl-CoA carboxylase alpha subunit: accC2 (RLO149_c011790); propionyl-CoA carboxylase beta subunit: pccB (RLO149_c011750).
13) (S)-Methylmalonyl-CoA <=> (R)-Methylmalonyl-CoA. (R)-Methylmalonyl-CoA <=> (S)-Methylmalonyl-CoA (R02765, EC 5.1.99.1). Catalysed by methylmalonyl-CoA/ethylmalonyl-CoA epimerase: mcee.
14) (R)-Methylmalonyl-CoA <=> Succinyl-CoA (R00833, EC 5.4.99.2). Catalysed by methylmalonyl-CoA mutase: mutB1 (RLO149_c011820).

[Reaction sequence 3]
1) Acetyl-CoA + Oxaloacetate <=> Citrate. Citrate + CoA <=> Acetyl-CoA + H2O + Oxaloacetate (R00351, EC 2.3.3.1). Catalysed by citrate synthase: gltA (RLO149_c024390).
2) Citrate <=> Isocitrate. Citrate <=> cis-Aconitate + H2O (R01325, EC 4.2.1.3). Catalysed by aconitate hydratase: acnA (RLO149_c020000). Then: Isocitrate <=> cis-Aconitate + H2O (R01900, EC 4.2.1.3). Catalysed by aconitate hydratase: acnA. Alternatively: Citrate <=> Isocitrate (R01324, EC 4.2.1.3). Catalysed by aconitate hydratase: acnA.
3) Isocitrate <=> 2-Oxoglutarate. Isocitrate + NADP+ <=> Oxalosuccinate + NADPH + H+ (R01899, EC 1.1.1.42). Catalysed by isocitrate dehydrogenase: icd1 (RLO149_c013370), icd2 (RLO149_c018470). Then: Oxalosuccinate <=> 2-Oxoglutarate + CO2 (R00268, EC 1.1.1.42). Catalysed by isocitrate dehydrogenase: icd1, icd2. Alternatively: Isocitrate + NADP+ <=> 2-Oxoglutarate + CO2 + NADPH + H+ (R00267, EC 1.1.1.42). Catalysed by isocitrate dehydrogenase: icd1, icd2.
4) 2-Oxoglutarate + Enzyme N6-(lipoyl)lysine => [Dihydrolipoyllysine-residue succinyltransferase] S-succinyldihydrolipoyllysine. 2-Oxoglutarate + Thiamin diphosphate <=> 3-Carboxy-1-hydroxypropyl-ThPP + CO2 (R00621, EC 1.2.4.2). Catalysed by 2-oxoglutarate dehydrogenase E1 component: sucA (RLO149_c030990). Then: 3-Carboxy-1-hydroxypropyl-ThPP + Enzyme N6-(lipoyl)lysine <=> [Dihydrolipoyllysine-residue succinyltransferase] S-succinyldihydrolipoyllysine + Thiamin diphosphate (R03316, EC 1.2.4.2). Catalysed by 2-oxoglutarate dehydrogenase E1 component: sucA. Alternatively: 2-Oxoglutarate + Enzyme N6-(lipoyl)lysine <=> [Dihydrolipoyllysine-residue succinyltransferase] S-succinyldihydrolipoyllysine + CO2 (R01700, EC 1.2.4.2). Catalysed by 2-oxoglutarate dehydrogenase E1 component: sucA.
5) [Dihydrolipoyllysine-residue succinyltransferase] S-succinyldihydrolipoyllysine => Succinyl-CoA + Enzyme N6-(dihydrolipoyl)lysine. Succinyl-CoA + Enzyme N6-(dihydrolipoyl)lysine <=> CoA + [Dihydrolipoyllysine-residue succinyltransferase] S-succinyldihydrolipoyllysine (R02570, EC 2.3.1.61). Catalysed by 2-oxoglutarate dehydrogenase E2 component (dihydrolipoamide succinyltransferase): sucB (RLO149_c031000).
6) Enzyme N6-(dihydrolipoyl)lysine <=> Enzyme N6-(lipoyl)lysine. Enzyme N6-(dihydrolipoyl)lysine + NAD+ <=> Enzyme N6-(lipoyl)lysine + NADH + H+ (R07618, EC 1.8.1.4). Catalysed by dihydrolipoyl dehydrogenase: RLO149_c007920, lpd1 (RLO149_c014350), lpd2 (RLO149_c031040).
7) Succinyl-CoA <=> Succinate. ATP + Succinate + CoA <=> ADP + Orthophosphate + Succinyl-CoA (R00405, EC 6.2.1.5). Catalysed by succinyl-CoA synthetase alpha subunit: sucD (RLO149_c030970); succinyl-CoA synthetase beta subunit: sucC (RLO149_c030930).
8) Succinate <=> Fumarate. Quinone + Succinate <=> Hydroquinone + Fumarate (R02164, EC 1.3.5.1). Catalysed by succinate dehydrogenase flavoprotein subunit: sdhA (RLO149_c030800); succinate dehydrogenase iron-sulfur subunit: sdhB (RLO149_c030780); succinate dehydrogenase cytochrome b subunit: sdhC (RLO149_c030820); succinate dehydrogenase membrane anchor subunit: sdhD (RLO149_c030810).
9) Fumarate <=> (S)-Malate. (S)-Malate <=> Fumarate + H2O (R01082, EC 4.2.1.2). Catalysed by fumarate hydratase, class II: fumC (RLO149_c022460).
10) (S)-Malate <=> Oxaloacetate. (S)-Malate + NAD+ <=> Oxaloacetate + NADH + H+ (R00342, EC 1.1.1.37). Catalysed by malate dehydrogenase: mdh (RLO149_c030910).

[Reaction sequence 4]
1) Pyruvate <=> (S)-2-Acetolactate. (S)-2-Acetolactate + CO2 <=> 2 Pyruvate (R00226, EC 2.2.1.6). Catalysed by acetolactate synthase I/II/III large subunit: ilvG (RLO149_c001140), ilvI (RLO149_c016280), RLO149_c030380; acetolactate synthase I/III small subunit: ilvH (RLO149_c016270).
2) (S)-2-Acetolactate <=> 3-Hydroxy-3-methyl-2-oxobutanoic acid (R05071, EC 1.1.1.86). Catalysed by ketol-acid reductoisomerase: ilvC (RLO149_c010490).
3) 3-Hydroxy-3-methyl-2-oxobutanoic acid => (R)-2,3-Dihydroxy-3-methylbutanoate. (R)-2,3-Dihydroxy-3-methylbutanoate + NADP+ <=> 3-Hydroxy-3-methyl-2-oxobutanoic acid + NADPH + H+ (R04440, EC 1.1.1.86). Catalysed by ketol-acid reductoisomerase: ilvC.
  Alternative to steps 2-3: (S)-2-Acetolactate => (R)-2,3-Dihydroxy-3-methylbutanoate. (R)-2,3-Dihydroxy-3-methylbutanoate + NADP+ <=> (S)-2-Acetolactate + NADPH + H+ (R04439, EC 1.1.1.86). Catalysed by ketol-acid reductoisomerase: ilvC.
4) (R)-2,3-Dihydroxy-3-methylbutanoate <=> 3-Methyl-2-oxobutanoic acid. (R)-2,3-Dihydroxy-3-methylbutanoate <=> 3-Methyl-2-oxobutanoic acid + H2O (R04441, EC 4.2.1.9). Catalysed by dihydroxy-acid dehydratase: ilvD2 (RLO149_c042540).
5) 3-Methyl-2-oxobutanoic acid <=> L-Valine. L-Valine + 2-Oxoglutarate <=> 3-Methyl-2-oxobutanoic acid + L-Glutamate (R01214, EC 2.6.1.42). Catalysed by branched-chain amino acid aminotransferase: RLO149_c001960, RLO149_c022960, RLO149_c030550, ilvE (RLO149_c040530).
6) New starting compound: 2-Oxobutanoate <=> (S)-2-Aceto-2-hydroxybutanoate. Pyruvate + 2-Oxobutanoate <=> (S)-2-Aceto-2-hydroxybutanoate + CO2 (R08648, EC 2.2.1.6). Catalysed by acetolactate synthase I/II/III large subunit: ilvG, ilvI, RLO149_c030380; acetolactate synthase I/III small subunit: ilvH.
7) (S)-2-Aceto-2-hydroxybutanoate <=> (R)-3-Hydroxy-3-methyl-2-oxopentanoate (R05069, EC 1.1.1.86). Catalysed by ketol-acid reductoisomerase: ilvC.
8) (R)-3-Hydroxy-3-methyl-2-oxopentanoate => (R)-2,3-Dihydroxy-3-methylpentanoate. (R)-2,3-Dihydroxy-3-methylpentanoate + NADP+ <=> (R)-3-Hydroxy-3-methyl-2-oxopentanoate + NADPH + H+ (R05068, EC 1.1.1.86). Catalysed by ketol-acid reductoisomerase: ilvC.
9) (R)-2,3-Dihydroxy-3-methylpentanoate <=> (S)-3-Methyl-2-oxopentanoic acid. (R)-2,3-Dihydroxy-3-methylpentanoate <=> (S)-3-Methyl-2-oxopentanoic acid + H2O (R05070, EC 4.2.1.9). Catalysed by dihydroxy-acid dehydratase: ilvD2.
10) (S)-3-Methyl-2-oxopentanoic acid <=> L-Isoleucine. L-Isoleucine + 2-Oxoglutarate <=> (S)-3-Methyl-2-oxopentanoic acid + L-Glutamate (R02199, EC 2.6.1.42). Catalysed by branched-chain amino acid aminotransferase: RLO149_c001960, RLO149_c022960, RLO149_c030550, ilvE.

[Reaction sequence 5]
1) 5-Phospho-alpha-D-ribose 1-diphosphate + L-Glutamine <=> 5-Phosphoribosylamine. 5-Phosphoribosylamine + Diphosphate + L-Glutamate <=> L-Glutamine + 5-Phospho-alpha-D-ribose 1-diphosphate + H2O (R01072, EC 2.4.2.14). Catalysed by amidophosphoribosyltransferase: purF (RLO149_c024660).
2) 5-Phosphoribosylamine <=> 5'-Phosphoribosylglycinamide. ATP + 5-Phosphoribosylamine + Glycine <=> ADP + Orthophosphate + 5'-Phosphoribosylglycinamide (R04144, EC 6.3.4.13). Catalysed by phosphoribosylamine---glycine ligase: purD (RLO149_c010250).
3) 5'-Phosphoribosylglycinamide <=> 5'-Phosphoribosyl-N-formylglycinamide. 10-Formyltetrahydrofolate + 5'-Phosphoribosylglycinamide <=> Tetrahydrofolate + 5'-Phosphoribosyl-N-formylglycinamide (R04325, EC 2.1.2.2). Catalysed by phosphoribosylglycinamide formyltransferase 1: purN (RLO149_c022640).
4) 5'-Phosphoribosyl-N-formylglycinamide <=> 2-(Formamido)-N1-(5'-phosphoribosyl)acetamidine. ATP + 5'-Phosphoribosyl-N-formylglycinamide + L-Glutamine + H2O <=> ADP + Orthophosphate + 2-(Formamido)-N1-(5'-phosphoribosyl)acetamidine + L-Glutamate (R04463, EC 6.3.5.3). Catalysed by phosphoribosylformylglycinamidine synthase subunit PurS: purS (RLO149_c022550); phosphoribosylformylglycinamidine synthase subunit PurQ / glutaminase: purQ (RLO149_c022540); phosphoribosylformylglycinamidine synthase subunit PurL: purL (RLO149_c024520).
5) 2-(Formamido)-N1-(5'-phosphoribosyl)acetamidine <=> Aminoimidazole ribotide. ATP + 2-(Formamido)-N1-(5'-phosphoribosyl)acetamidine <=> ADP + Orthophosphate + Aminoimidazole ribotide (R04208, EC 6.3.3.1). Catalysed by phosphoribosylformylglycinamidine cyclo-ligase: purM (RLO149_c022650).
6) Aminoimidazole ribotide <=> 5-Carboxyamino-1-(5-phospho-D-ribosyl)imidazole. ATP + Aminoimidazole ribotide + HCO3- <=> ADP + Orthophosphate + 5-Carboxyamino-1-(5-phospho-D-ribosyl)imidazole (R07404, EC 6.3.4.18). Catalysed by 5-(carboxyamino)imidazole ribonucleotide synthase: purK (RLO149_c027140).
7) 5-Carboxyamino-1-(5-phospho-D-ribosyl)imidazole <=> 1-(5-Phospho-D-ribosyl)-5-amino-4-imidazolecarboxylate (R07405, EC 5.4.99.18). Catalysed by 5-(carboxyamino)imidazole ribonucleotide mutase: purE (RLO149_c027130).
8) 1-(5-Phospho-D-ribosyl)-5-amino-4-imidazolecarboxylate <=> 1-(5'-Phosphoribosyl)-5-amino-4-(N-succinocarboxamide)-imidazole. ATP + 1-(5-Phospho-D-ribosyl)-5-amino-4-imidazolecarboxylate + L-Aspartate <=> ADP + Orthophosphate + 1-(5'-Phosphoribosyl)-5-amino-4-(N-succinocarboxamide)-imidazole (R04591, EC 6.3.2.6). Catalysed by phosphoribosylaminoimidazole-succinocarboxamide synthase: purC (RLO149_c022560).
9) 1-(5'-Phosphoribosyl)-5-amino-4-(N-succinocarboxamide)-imidazole <=> 1-(5'-Phosphoribosyl)-5-amino-4-imidazolecarboxamide. 1-(5'-Phosphoribosyl)-5-amino-4-(N-succinocarboxamide)-imidazole <=> Fumarate + 1-(5'-Phosphoribosyl)-5-amino-4-imidazolecarboxamide (R04559, EC 4.3.2.2). Catalysed by adenylosuccinate lyase: purB (RLO149_c019950).
10) 1-(5'-Phosphoribosyl)-5-amino-4-imidazolecarboxamide <=> 1-(5'-Phosphoribosyl)-5-formamido-4-imidazolecarboxamide. 10-Formyltetrahydrofolate + 1-(5'-Phosphoribosyl)-5-amino-4-imidazolecarboxamide <=> Tetrahydrofolate + 1-(5'-Phosphoribosyl)-5-formamido-4-imidazolecarboxamide (R04560, EC 2.1.2.3). Catalysed by phosphoribosylaminoimidazolecarboxamide formyltransferase / IMP cyclohydrolase: purH (RLO149_c038840).
11) 1-(5'-Phosphoribosyl)-5-formamido-4-imidazolecarboxamide <=> IMP. IMP + H2O <=> 1-(5'-Phosphoribosyl)-5-formamido-4-imidazolecarboxamide (R01127, EC 3.5.4.10). Catalysed by phosphoribosylaminoimidazolecarboxamide formyltransferase / IMP cyclohydrolase: purH.

[Reaction sequence 6]
1) Uroporphyrinogen III <=> Precorrin 2. 2 S-Adenosyl-L-methionine + Uroporphyrinogen III <=> 2 S-Adenosyl-L-homocysteine + Precorrin 2 (R03194, EC 2.1.1.107). Catalysed by uroporphyrin-III C-methyltransferase / precorrin-2 dehydrogenase / sirohydrochlorin ferrochelatase: cysG1 (RLO149_c014640), cysG2 (RLO149_c039810); uroporphyrin-III C-methyltransferase: RLO149_c006270, nirE (RLO149_c031370).
2) Precorrin 2 <=> Precorrin 3A. S-Adenosyl-L-methionine + Precorrin 2 <=> S-Adenosyl-L-homocysteine + Precorrin 3A + H+ (R03948, EC 2.1.1.130). Catalysed by precorrin-2/cobalt-factor-2 C20-methyltransferase: cobI (RLO149_c006200).
3) Precorrin 3A <=> Precorrin 3B. Precorrin 3A + Oxygen + NADH + H+ <=> Precorrin 3B + NAD+ + H2O (R05217, EC 1.14.13.83). Catalysed by precorrin-3B synthase: cobG (RLO149_c006180).
4) Precorrin 3B <=> Precorrin 4. S-Adenosyl-L-methionine + Precorrin 3B <=> S-Adenosyl-L-homocysteine + Precorrin 4 (R05180, EC 2.1.1.131). Catalysed by precorrin-3B C17-methyltransferase / cobalt-factor III methyltransferase: cobJ (RLO149_c006210).
5) Precorrin 4 <=> Precorrin 5. S-Adenosyl-L-methionine + Precorrin 4 <=> S-Adenosyl-L-homocysteine + Precorrin 5 (R05181, EC 2.1.1.133). Catalysed by precorrin-4/cobalt-precorrin-4 C11-methyltransferase: cobM (RLO149_c006250).
6) Precorrin 5 <=> Precorrin 6X. Precorrin 6X + Acetate + S-Adenosyl-L-homocysteine <=> Precorrin 5 + S-Adenosyl-L-methionine + H2O (R05219, EC 2.1.1.152). Catalysed by precorrin-6A synthase: cobF (RLO149_c006280).
7) Precorrin 6X <=> Precorrin 6Y. Precorrin 6Y + NADP+ <=> Precorrin 6X + NADPH + H+ (R05150, EC 1.3.1.54). Catalysed by precorrin-6A/cobalt-precorrin-6A reductase: cobK (RLO149_c006220), RLO149_c024040.
8) Precorrin 6Y <=> Precorrin 8X. 2 S-Adenosyl-L-methionine + Precorrin 6Y <=> 2 S-Adenosyl-L-homocysteine + Precorrin 8X + CO2 (R05149, EC 2.1.1.132). Catalysed by precorrin-6B C5,15-methyltransferase / cobalt-precorrin-6B C5,C15-methyltransferase: cobL (RLO149_c006230).
9) Precorrin 8X <=> Hydrogenobyrinate (R05177, EC 5.4.99.61). Catalysed by precorrin-8X/cobalt-precorrin-8 methylmutase: cobH (RLO149_c006190).
10) Hydrogenobyrinate <=> Hydrogenobyrinate a,c diamide. Hydrogenobyrinate + 2 L-Glutamine + 2 ATP + 2 H2O <=> Hydrogenobyrinate a,c diamide + 2 Orthophosphate + 2 L-Glutamate + 2 ADP (R05224, EC 6.3.5.9). Catalysed by cobyrinic acid a,c-diamide synthase: cobB (RLO149_c006260).
11) Hydrogenobyrinate a,c diamide <=> Cob(II)yrinate a,c diamide. Hydrogenobyrinate a,c diamide + Cobalt ion + ATP + H2O <=> Cob(II)yrinate a,c diamide + Orthophosphate + ADP + H+ (R05227, EC 6.6.1.2). Catalysed by cobaltochelatase CobN: cobN (RLO149_c006170); cobaltochelatase CobS: RLO149_c025550; cobaltochelatase CobT: RLO149_c025570.

[Reaction sequence 7]
1) L-Aspartate <=> 4-Phospho-L-aspartate. ATP + L-Aspartate <=> ADP + 4-Phospho-L-aspartate (R00480, EC 2.7.2.4). Catalysed by aspartate kinase: lysC (RLO149_c012940).
2) 4-Phospho-L-aspartate <=> L-Aspartate 4-semialdehyde. L-Aspartate 4-semialdehyde + Orthophosphate + NADP+ <=> 4-Phospho-L-aspartate + NADPH + H+ (R02291, EC 1.2.1.11). Catalysed by aspartate-semialdehyde dehydrogenase: asd (RLO149_c042800).
3) L-Aspartate 4-semialdehyde <=> (2S,4S)-4-Hydroxy-2,3,4,5-tetrahydrodipicolinate. L-Aspartate 4-semialdehyde + Pyruvate <=> (2S,4S)-4-Hydroxy-2,3,4,5-tetrahydrodipicolinate + H2O (R10147, EC 4.3.3.7). Catalysed by 4-hydroxy-tetrahydrodipicolinate synthase: dapA (RLO149_c001810).
4) (2S,4S)-4-Hydroxy-2,3,4,5-tetrahydrodipicolinate <=> 2,3,4,5-Tetrahydrodipicolinate. 2,3,4,5-Tetrahydrodipicolinate + NAD+ + H2O <=> (2S,4S)-4-Hydroxy-2,3,4,5-tetrahydrodipicolinate + NADH + H+ (R04198, EC 1.17.1.8). Catalysed by 4-hydroxy-tetrahydrodipicolinate reductase: dapB (RLO149_c038890). Alternatively: 2,3,4,5-Tetrahydrodipicolinate + NADP+ + H2O <=> (2S,4S)-4-Hydroxy-2,3,4,5-tetrahydrodipicolinate + NADPH + H+ (R04199, EC 1.17.1.8). Catalysed by 4-hydroxy-tetrahydrodipicolinate reductase: dapB.
5) 2,3,4,5-Tetrahydrodipicolinate <=> N-Succinyl-2-L-amino-6-oxoheptanedioate. Succinyl-CoA + 2,3,4,5-Tetrahydrodipicolinate + H2O <=> CoA + N-Succinyl-2-L-amino-6-oxoheptanedioate (R04365, EC 2.3.1.117). Catalysed by 2,3,4,5-tetrahydropyridine-2,6-dicarboxylate N-succinyltransferase: dapD (RLO149_c043910).
6) N-Succinyl-2-L-amino-6-oxoheptanedioate <=> N-Succinyl-LL-2,6-diaminoheptanedioate. N-Succinyl-LL-2,6-diaminoheptanedioate + 2-Oxoglutarate <=> N-Succinyl-2-L-amino-6-oxoheptanedioate + L-Glutamate (R04475, EC 2.6.1.17). Catalysed by acetylornithine/N-succinyldiaminopimelate aminotransferase: RLO149_c030360.
7) N-Succinyl-LL-2,6-diaminoheptanedioate <=> LL-2,6-Diaminoheptanedioate. N-Succinyl-LL-2,6-diaminoheptanedioate + H2O <=> Succinate + LL-2,6-Diaminoheptanedioate (R02734, EC 3.5.1.18). Catalysed by succinyl-diaminopimelate desuccinylase: dapE (RLO149_c043880), RLO149_p940340.
8) LL-2,6-Diaminoheptanedioate <=> meso-2,6-Diaminoheptanedioate (R02735, EC 5.1.1.7). Catalysed by diaminopimelate epimerase: dapF (RLO149_c040360).
9) meso-2,6-Diaminoheptanedioate <=> L-Lysine. meso-2,6-Diaminoheptanedioate <=> L-Lysine + CO2 (R00451, EC 4.1.1.20). Catalysed by diaminopimelate decarboxylase: lysA (RLO149_c031110).

[Reaction sequence 8]
1) D-Glyceraldehyde 3-phosphate + Pyruvate <=> 1-Deoxy-D-xylulose 5-phosphate. Pyruvate + D-Glyceraldehyde 3-phosphate <=> 1-Deoxy-D-xylulose 5-phosphate + CO2 (R05636, EC 2.2.1.7). Catalysed by 1-deoxy-D-xylulose-5-phosphate synthase: dxs (RLO149_c040590), dxs (RLO149_p940250).
2) 1-Deoxy-D-xylulose 5-phosphate <=> 2-C-Methyl-D-erythritol 4-phosphate. 2-C-Methyl-D-erythritol 4-phosphate + NADP+ <=> 1-Deoxy-D-xylulose 5-phosphate + NADPH + H+ (R05688, EC 1.1.1.267). Catalysed by 1-deoxy-D-xylulose-5-phosphate reductoisomerase: dxr (RLO149_c019670).
3) 2-C-Methyl-D-erythritol 4-phosphate <=> 4-(Cytidine 5'-diphospho)-2-C-methyl-D-erythritol. 2-C-Methyl-D-erythritol 4-phosphate + CTP <=> 4-(Cytidine 5'-diphospho)-2-C-methyl-D-erythritol + Diphosphate (R05633, EC 2.7.7.60). Catalysed by 2-C-methyl-D-erythritol 4-phosphate cytidylyltransferase: ispD (RLO149_c017900).
4) 4-(Cytidine 5'-diphospho)-2-C-methyl-D-erythritol <=> 2-Phospho-4-(cytidine 5'-diphospho)-2-C-methyl-D-erythritol. 4-(Cytidine 5'-diphospho)-2-C-methyl-D-erythritol + ATP <=> 2-Phospho-4-(cytidine 5'-diphospho)-2-C-methyl-D-erythritol + ADP (R05634, EC 2.7.1.148). Catalysed by 4-diphosphocytidyl-2-C-methyl-D-erythritol kinase: ispE (RLO149_c027580).

The pathway described above: Metabolic pathways - Roseobacter litoralis
KEGG pathway rli01100
Class: Pathway map
